# RNA degradation - Enterobacter kobei DSM 13645
KEGG pathway ekb03018
Organism: Enterobacter kobei DSM 13645 (Prokaryotes > Bacteria > Enterobacteria > Enterobacter)
Derived from the reference map by orthology, which does not show that the pathway is active here.
Only part of this genome's gene assignments is listed here.
Class: Genetic Information Processing > Folding, sorting and degradation

The correct processing, quality control and turnover of cellular RNA molecules are critical to many aspects in the expression of genetic information. In eukaryotes, two major pathways of mRNA decay exist and both pathways are initiated by poly(A) shortening of the mRNA. In the 5' to 3' pathway, this is followed by decapping which then permits the 5' to 3' exonucleolytic degradation of transcripts. In the 3' to 5' pathway, the exosome, a large multisubunit complex, plays a key role. The exosome exists in archaeal cells, too. In bacteria, endoribonuclease E, a key enzyme involved in RNA decay and processing, organizes a protein complex called degradosome. RNase E or R interacts with the phosphate-dependent exoribonuclease polynucleotide phosphorylase, DEAD-box helicases, and additional factors in the RNA-degrading complex.

Genes
* BFV64_23035: 6-phosphofructokinase [K00850; EC 2.7.1.11]
* BFV64_16410: RNA degradosome polyphosphate kinase [K00937; EC 2.7.4.1]
* BFV64_20720: polyribonucleotide nucleotidyltransferase [K00962; EC 2.7.7.8]
* BFV64_03685: polynucleotide adenylyltransferase [K00970; EC 2.7.7.19]
* BFV64_18580: phosphopyruvate hydratase [K01689; EC 4.2.1.11]
* BFV64_02315: DEAD/DEAH box helicase [K03654; EC 5.6.2.4]
* BFV64_22560: ATP-dependent DNA helicase RecQ [K03654; EC 5.6.2.4]
* BFV64_01735: RNA chaperone Hfq [K03666]
* BFV64_22735: ATP-dependent RNA helicase RhlB [K03732; EC 5.6.2.7]
* BFV64_03090: molecular chaperone DnaK [K04043]
* BFV64_01570: chaperonin GroL [K04077; EC 5.6.1.7]
* BFV64_20710: DEAD/DEAH family ATP-dependent RNA helicase [K05592; EC 5.6.2.7]
* BFV64_08480: ribonuclease E [K08300; EC 3.1.26.12]
* BFV64_06635: ATP-dependent RNA helicase RhlE [K11927; EC 5.6.2.7]
* BFV64_01770: ribonuclease R [K12573; EC 3.1.13.1]
* BFV64_11770: polyphosphate kinase 2 [K22468; EC 2.7.4.34]
